SRR9221926.asm1 (Gibbons-Lab/2021_microbiome_course_data): Cell Envelope Biosynthesis, Cellulose Metabolism
Organism: an organism or community that the file does not name
3 reactions.
The model file names no subsystems; reactions are grouped by the subsystem or pathway that their identifiers have in BiGG, VMH, KEGG or MetaCyc, so a group may be only a fragment of its pathway.

1. Cellulose synthase  UDP forming
   H2O [cytosol] + 4 UDPglucose [cytosol] -> Cellulose (n=4 repeating units) [periplasm] + 4 H+ [cytosol] + 4 UDP [cytosol]

2. Endo 1 4 D glucanase cellolose
   Cellulose (n=4 repeating units) + H2O -> 2 Cellobiose  (periplasm)

3. Beta glucosidase  periplasmic
   Cellobiose + H2O -> 2 D-Glucose  (periplasm)